Pathway: Pyrimidine metabolism - Escherichia coli K-12 DH10B
KEGG pathway ecd00240
Organism: Escherichia coli K-12 DH10B (Prokaryotes > Bacteria > Enterobacteria > Escherichia)
The steps and any description are KEGG's general ones. This genome's genes are matched to them by orthology.
Class: Metabolism > Nucleotide metabolism

## De novo pyrimidine biosynthesis, glutamine (+ PRPP) => UMP (module M00051, complete in this genome)
1) L-Glutamine => Carbamoyl phosphate. 2 ATP + L-Glutamine + HCO3- + H2O <=> 2 ADP + Orthophosphate + L-Glutamate + Carbamoyl phosphate (R00575, EC 6.3.5.5). Catalysed by carbamoyl-phosphate synthase large subunit: carB (ECDH10B_0034); carbamoyl-phosphate synthase small subunit: carA (ECDH10B_0033).
2) Carbamoyl phosphate => N-Carbamoyl-L-aspartate. Carbamoyl phosphate + L-Aspartate <=> Orthophosphate + N-Carbamoyl-L-aspartate (R01397, EC 2.1.3.2). Catalysed by aspartate carbamoyltransferase catalytic subunit: pyrB (ECDH10B_4440); aspartate carbamoyltransferase regulatory subunit: pyrI (ECDH10B_4439).
3) N-Carbamoyl-L-aspartate <=> (S)-Dihydroorotate. (S)-Dihydroorotate + H2O <=> N-Carbamoyl-L-aspartate (R01993, EC 3.5.2.3). Catalysed by dihydroorotase: pyrC (ECDH10B_1133).
4) (S)-Dihydroorotate <=> Orotate. (S)-Dihydroorotate + Quinone <=> Orotate + Hydroquinone (R01868, EC 1.3.5.2). Catalysed by dihydroorotate dehydrogenase: pyrD (ECDH10B_1015).
5) Orotate + 5-Phospho-alpha-D-ribose 1-diphosphate <=> Orotidine 5'-phosphate. Orotidine 5'-phosphate + Diphosphate <=> Orotate + 5-Phospho-alpha-D-ribose 1-diphosphate (R01870, EC 2.4.2.10). Catalysed by orotate phosphoribosyltransferase: pyrE (ECDH10B_3824).
6) Orotidine 5'-phosphate => UMP. Orotidine 5'-phosphate <=> UMP + CO2 (R00965, EC 4.1.1.23). Catalysed by orotidine-5'-phosphate decarboxylase: pyrF (ECDH10B_1398).

## Pyrimidine deoxyribonucleotide biosynthesis, UDP => dTTP (module M00938, complete in this genome)
1) UDP => dUDP. dUDP + Thioredoxin disulfide + H2O <=> Thioredoxin + UDP (R02018, EC 1.17.4.1). Catalysed by ribonucleoside-diphosphate reductase alpha chain: nrdA (ECDH10B_2393), nrdE (ECDH10B_2842); ribonucleoside-diphosphate reductase beta chain: nrdB (ECDH10B_2394), nrdF (ECDH10B_2843).
2) dUDP <=> dUTP. ATP + dUDP <=> ADP + dUTP (R02331, EC 2.7.4.6). Catalysed by nucleoside-diphosphate kinase: ndk (ECDH10B_2684).
3) dUTP => dUMP. dUTP + H2O <=> dUMP + Diphosphate (R02100, EC 3.6.1.23). Catalysed by dUTP diphosphatase: dut (ECDH10B_3822).
4) dUMP => dTMP. dUMP + 5,10-Methylenetetrahydrofolate <=> Dihydrofolate + dTMP (R02101, EC 2.1.1.45). Catalysed by thymidylate synthase: thyA (ECDH10B_2997).
5) dTMP => dTDP. ATP + dTMP <=> ADP + dTDP (R02094, EC 2.7.4.9). Catalysed by dTMP kinase: tmk (ECDH10B_1170).
6) dTDP <=> dTTP. ATP + dTDP <=> ADP + dTTP (R02093, EC 2.7.4.6). Catalysed by nucleoside-diphosphate kinase: ndk.

## Pyrimidine ribonucleotide biosynthesis, UMP => UDP/UTP,CDP/CTP (module M00052, complete in this genome)
1) UMP <=> UDP. ATP + UMP <=> ADP + UDP (R00158, EC 2.7.4.22). Catalysed by uridylate kinase: pyrH (ECDH10B_0151).
2) UDP <=> UTP. ATP + UDP <=> ADP + UTP (R00156, EC 2.7.4.6). Catalysed by nucleoside-diphosphate kinase: ndk.
3) UTP => CTP. ATP + UTP + Ammonia <=> ADP + Orthophosphate + CTP (R00571, EC 6.3.4.2). Catalysed by CTP synthase: pyrG (ECDH10B_2947). Alternatively: ATP + UTP + L-Glutamine + H2O <=> ADP + Orthophosphate + CTP + L-Glutamate (R00573, EC 6.3.4.2). Catalysed by CTP synthase: pyrG.
4) CTP <=> CDP. ATP + CDP <=> ADP + CTP (R00570, EC 2.7.4.6). Catalysed by nucleoside-diphosphate kinase: ndk.

## Pyrimidine degradation, uracil => 3-hydroxypropanoate (module M00939, complete in this genome)
1) Uracil => (Z)-3-Ureidoacrylate peracid. Uracil + Reduced FMN + Oxygen <=> (Z)-3-Ureidoacrylate peracid + FMN (R09936, EC 1.14.99.46). Catalysed by pyrimidine oxygenase: rutA (ECDH10B_1084); flavin reductase: rutF (ECDH10B_1079).
2) (Z)-3-Ureidoacrylate peracid => (Z)-3-Peroxyaminoacrylate. (Z)-3-Ureidoacrylate peracid + H2O <=> (Z)-3-Peroxyaminoacrylate + Carbamate (R09947, EC 3.5.1.110). Catalysed by ureidoacrylate peracid hydrolase: rutB (ECDH10B_1083).
3) (Z)-3-Peroxyaminoacrylate <=> Aminoacrylate (R09982). Catalysed by aminoacrylate peracid reductase: rutC (ECDH10B_1082).
4) Aminoacrylate => 3-Oxopropanoate. Aminoacrylate + H2O <=> 3-Oxopropanoate + Ammonia (R09983, EC 3.5.1.-). Catalysed by aminoacrylate hydrolase: rutD (ECDH10B_1081).
5) 3-Oxopropanoate => 3-Hydroxypropanoate. 3-Hydroxypropanoate + NADP+ <=> 3-Oxopropanoate + NADPH + H+ (R09289, EC 1.1.1.-). Catalysed by 3-hydroxypropanoate dehydrogenase: rutE (ECDH10B_1080); 3-hydroxy acid dehydrogenase / malonic semialdehyde reductase: ydfG (ECDH10B_1670).

## Deoxyribonucleotide biosynthesis, ADP/GDP/CDP/UDP => dATP/dGTP/dCTP/dUTP (module M00053, complete in this genome)
1) ADP => dADP. dADP + Thioredoxin disulfide + H2O <=> Thioredoxin + ADP (R02017, EC 1.17.4.1). Catalysed by ribonucleoside-diphosphate reductase alpha chain: nrdA, nrdE; ribonucleoside-diphosphate reductase beta chain: nrdB, nrdF.
2) dADP => dATP. ATP + dADP <=> ADP + dATP (R01137, EC 2.7.4.6). Catalysed by nucleoside-diphosphate kinase: ndk.
3) New starting compound: GDP => dGDP. dGDP + Thioredoxin disulfide + H2O <=> GDP + Thioredoxin (R02019, EC 1.17.4.1). Catalysed by ribonucleoside-diphosphate reductase alpha chain: nrdA, nrdE; ribonucleoside-diphosphate reductase beta chain: nrdB, nrdF.
4) dGDP => dGTP. ATP + dGDP <=> ADP + dGTP (R01857, EC 2.7.4.6). Catalysed by nucleoside-diphosphate kinase: ndk.
5) New starting compound: CDP => dCDP. dCDP + Thioredoxin disulfide + H2O <=> Thioredoxin + CDP (R02024, EC 1.17.4.1). Catalysed by ribonucleoside-diphosphate reductase alpha chain: nrdA, nrdE; ribonucleoside-diphosphate reductase beta chain: nrdB, nrdF.
6) dCDP <=> dCTP. ATP + dCDP <=> ADP + dCTP (R02326, EC 2.7.4.6). Catalysed by nucleoside-diphosphate kinase: ndk.
7) New starting compound: UDP => dUDP. Reaction R02018 (nrdA, nrdE, nrdB, nrdF), as in step 1 of module M00938.
8) dUDP <=> dUTP. Reaction R02331 (ndk), as in step 2 of module M00938.

## Pyrimidine degradation, uracil => beta-alanine, thymine => 3-aminoisobutanoate (module M00046, partly present)
1) Uracil <=> 5,6-Dihydrouracil. 5,6-Dihydrouracil + NAD+ <=> Uracil + NADH + H+ (R00977, EC 1.3.1.1). Catalysed by dihydropyrimidine dehydrogenase (NAD+) subunit PreT: yeiT (ECDH10B_2303); dihydropyrimidine dehydrogenase (NAD+) subunit PreA: yeiA (ECDH10B_2304).
2) 5,6-Dihydrouracil <=> 3-Ureidopropionate. 5,6-Dihydrouracil + H2O <=> 3-Ureidopropionate (R02269, EC 3.5.2.2). Catalysed by dihydropyrimidinase: hyuA (ECDH10B_3048).
3) 3-Ureidopropionate => beta-Alanine. Reaction R00905. No gene is listed for this step.
4) New starting compound: Thymine <=> (R)-5,6-Dihydrothymine. (R)-5,6-Dihydrothymine + NAD+ <=> Thymine + NADH + H+ (R11026, EC 1.3.1.1). Catalysed by dihydropyrimidine dehydrogenase (NAD+) subunit PreT: yeiT; dihydropyrimidine dehydrogenase (NAD+) subunit PreA: yeiA.
5) (R)-5,6-Dihydrothymine <=> (R)-3-Ureidoisobutyrate. (R)-5,6-Dihydrothymine + H2O <=> (R)-3-Ureidoisobutyrate (R03055, EC 3.5.2.2). Catalysed by dihydropyrimidinase: hyuA.
6) (R)-3-Ureidoisobutyrate => (R)-3-Amino-2-methylpropanoate. Reaction R04666. No gene is listed for this step.

## Further reactions
- Uracil => UMP. UMP + Diphosphate <=> Uracil + 5-Phospho-alpha-D-ribose 1-diphosphate (R00966, EC 2.4.2.9). Catalysed by uracil phosphoribosyltransferase: upp (ECDH10B_2664).
- UMP => Uridine. UMP + H2O <=> Uridine + Orthophosphate (R00963, EC 3.1.3.5, 3.1.3.-). Catalysed by 5'-nucleotidase: nagD (ECDH10B_0740); 5'/3'-nucleotidase: surE (ECDH10B_2912); pyrimidine 5'-nucleotidase: yjjG (ECDH10B_4531); 5'-nucleotidase / UDP-sugar diphosphatase: ushA (ECDH10B_0436).
- Uridine => UMP. ATP + Uridine <=> ADP + UMP (R00964, EC 2.7.1.48). Catalysed by uridine kinase: udk (ECDH10B_2216).
- Uracil <=> Pseudouridine 5'-phosphate. Uracil + D-Ribose 5-phosphate <=> Pseudouridine 5'-phosphate + H2O (R01055, EC 4.2.1.70). Catalysed by pseudouridylate synthase: yeiN (ECDH10B_2322).
- UMP => Uracil. UMP + H2O <=> Uracil + D-Ribose 5-phosphate (R12955, EC 3.2.2.10). Catalysed by pyrimidine/purine-5'-nucleotide nucleosidase: ygdH (ECDH10B_2964).
- Uridine => UMP. UTP + Uridine <=> UDP + UMP (R00967). Catalysed by uridine kinase: udk.
- Uridine => UMP. GTP + Uridine <=> GDP + UMP (R00968, EC 2.7.1.48). Catalysed by uridine kinase: udk.
- Uridine => UMP. ITP + Uridine <=> IDP + UMP (R00970). Catalysed by uridine kinase: udk.
- Uridine => Uracil. Uridine + H2O <=> Uracil + D-Ribose (R01080, EC 3.2.2.8). Catalysed by pyrimidine-specific ribonucleoside hydrolase: rihA (ECDH10B_0612), rihA (ECDH10B_0720); ribosylpyrimidine nucleosidase: rihB (ECDH10B_2319); non-specific riboncleoside hydrolase: rihC (ECDH10B_0031).
- Uridine <=> Uracil. Uridine + Orthophosphate <=> Uracil + alpha-D-Ribose 1-phosphate (R01876, EC 2.4.2.2, 2.4.2.3). Catalysed by uridine phosphorylase: udp (ECDH10B_4022); purine/pyrimidine-nucleoside phosphorylase: yaiE (ECDH10B_0348).
- Uridine => UMP. dGTP + Uridine <=> dGDP + UMP (R01880). Catalysed by uridine kinase: udk.
- Uridine => UMP. dTTP + Uridine <=> dTDP + UMP (R02097). Catalysed by uridine kinase: udk.
- Uridine => UMP. dCTP + Uridine <=> dCDP + UMP (R02327). Catalysed by uridine kinase: udk.
- Uridine => UMP. dUTP + Uridine <=> dUDP + UMP (R02332). Catalysed by uridine kinase: udk.
- dUMP => dUDP. ATP + dUMP <=> ADP + dUDP (R02098, EC 2.7.4.9). Catalysed by dTMP kinase: tmk.
- dUMP => Deoxyuridine. dUMP + H2O <=> Deoxyuridine + Orthophosphate (R02102, EC 3.1.3.5, 3.1.3.89, 3.1.3.-). Catalysed by 5'-nucleotidase: nagD; 5'/3'-nucleotidase: surE; 5'-nucleotidase: yfdR (ECDH10B_2524); 5'-deoxynucleotidase: yfbR (ECDH10B_2453); pyrimidine 5'-nucleotidase: yjjG; 5'-nucleotidase / UDP-sugar diphosphatase: ushA.
- Deoxyuridine => dUMP. ATP + Deoxyuridine <=> ADP + dUMP (R02099, EC 2.7.1.21). Catalysed by thymidine kinase: tdk (ECDH10B_1298).
- Deoxyuridine <=> Uracil. Deoxyuridine + Orthophosphate <=> Uracil + 2-Deoxy-D-ribose 1-phosphate (R02484, EC 2.4.2.3, 2.4.2.4). Catalysed by uridine phosphorylase: udp; thymidine phosphorylase: deoA (ECDH10B_4540).
- dTMP => Thymidine. dTMP + H2O <=> Thymidine + Orthophosphate (R01569, EC 3.1.3.5, 3.1.3.89, 3.1.3.-). Catalysed by 5'-nucleotidase: nagD; 5'/3'-nucleotidase: surE; 5'-nucleotidase: yfdR; 5'-deoxynucleotidase: yfbR; pyrimidine 5'-nucleotidase: yjjG; 5'-nucleotidase / UDP-sugar diphosphatase: ushA.
- Thymidine => dTMP. ATP + Thymidine <=> ADP + dTMP (R01567, EC 2.7.1.21). Catalysed by thymidine kinase: tdk.
- dTMP => Thymine. dTMP + H2O <=> Thymine + 2-Deoxy-D-ribose 1-phosphate (R12956, EC 3.2.2.10). Catalysed by pyrimidine/purine-5'-nucleotide nucleosidase: ygdH.
- Thymidine <=> Thymine + 2-Deoxy-D-ribose 1-phosphate. Thymidine + Orthophosphate <=> Thymine + 2-Deoxy-D-ribose 1-phosphate (R01570, EC 2.4.2.2, 2.4.2.4). Catalysed by thymidine phosphorylase: deoA; purine/pyrimidine-nucleoside phosphorylase: yaiE.
- dTTP => dTMP. dTTP + H2O <=> dTMP + Diphosphate (R11323, EC 3.6.1.9, 3.6.1.-). Catalysed by nucleoside triphosphate diphosphatase: mazG (ECDH10B_2948); nucleoside triphosphate pyrophosphatase: yhdE (ECDH10B_3424).
- Ureidoacrylate => Aminoacrylate + Carbamate. Ureidoacrylate + H2O <=> Aminoacrylate + Carbamate (R09980, EC 3.5.1.110). Catalysed by ureidoacrylate peracid hydrolase: rutB.
- UTP => UMP. UTP + H2O <=> UMP + Diphosphate (R00662, EC 3.6.1.9, 3.6.1.-). Catalysed by nucleoside triphosphate diphosphatase: mazG; nucleoside triphosphate pyrophosphatase: yhdE; UTP pyrophosphatase: ygjP (ECDH10B_3260).
- UTP => dUTP. UTP + Formate <=> dUTP + CO2 + H2O (R11635, EC 1.1.98.6). Catalysed by ribonucleoside-triphosphate reductase (formate): nrdD (ECDH10B_4433).
- CTP => CMP. CTP + H2O <=> CMP + Diphosphate (R00515, EC 3.6.1.65, 3.6.1.9, 3.6.1.-). Catalysed by nucleoside triphosphate diphosphatase: mazG; nucleoside triphosphate pyrophosphatase: yhdE; (d)CTP diphosphatase: nudG (ECDH10B_1897).
- CMP => Cytosine. CMP + H2O <=> Cytosine + D-Ribose 5-phosphate (R00510, EC 3.2.2.10). Catalysed by pyrimidine/purine-5'-nucleotide nucleosidase: ygdH.
- Cytosine <=> Cytidine. Cytidine + Orthophosphate <=> Cytosine + alpha-D-Ribose 1-phosphate (R02296, EC 2.4.2.2). Catalysed by purine/pyrimidine-nucleoside phosphorylase: yaiE.
- Cytidine => CMP. ATP + Cytidine <=> ADP + CMP (R00513, EC 2.7.1.48). Catalysed by uridine kinase: udk.
- CMP => Cytidine. CMP + H2O <=> Cytidine + Orthophosphate (R00511, EC 3.1.3.5, 3.1.3.-). Catalysed by 5'-nucleotidase: nagD; 5'/3'-nucleotidase: surE; pyrimidine 5'-nucleotidase: yjjG; 5'-nucleotidase / UDP-sugar diphosphatase: ushA.
- Cytidine => CMP. UTP + Cytidine <=> UDP + CMP (R00516). Catalysed by uridine kinase: udk.
- CMP <=> CDP. ATP + CMP <=> ADP + CDP (R00512, EC 2.7.4.25). Catalysed by CMP/dCMP kinase: cmk (ECDH10B_0980).
- dCTP => dCMP. dCTP + H2O <=> dCMP + Diphosphate (R01668, EC 3.6.1.65). Catalysed by (d)CTP diphosphatase: nudG.
- dCMP => Deoxycytidine. dCMP + H2O <=> Deoxycytidine + Orthophosphate (R01664, EC 3.1.3.5, 3.1.3.89, 3.1.3.-). Catalysed by 5'-nucleotidase: nagD; 5'/3'-nucleotidase: surE; 5'-nucleotidase: yfdR; 5'-deoxynucleotidase: yfbR; pyrimidine 5'-nucleotidase: yjjG; 5'-nucleotidase / UDP-sugar diphosphatase: ushA.
- dCMP <=> dCDP. ATP + dCMP <=> ADP + dCDP (R01665, EC 2.7.4.25). Catalysed by CMP/dCMP kinase: cmk.
- 2'-Deoxy-5-hydroxymethylcytidine-5'-diphosphate => 2'-Deoxy-5-hydroxymethylcytidine-5'-triphosphate. 2'-Deoxy-5-hydroxymethylcytidine-5'-diphosphate + ATP <=> 2'-Deoxy-5-hydroxymethylcytidine-5'-triphosphate + ADP (R00139, EC 2.7.4.6). Catalysed by nucleoside-diphosphate kinase: ndk.
- Deoxycytidine => Deoxyuridine. Deoxycytidine + H2O <=> Deoxyuridine + Ammonia (R02485, EC 3.5.4.5). Catalysed by cytidine deaminase: cdd (ECDH10B_2300).
- dCTP => dUTP. dCTP + H2O <=> dUTP + Ammonia (R02325, EC 3.5.4.13). Catalysed by dCTP deaminase: dcd (ECDH10B_2215).
- Cytidine => CMP. GTP + Cytidine <=> GDP + CMP (R00517, EC 2.7.1.48). Catalysed by uridine kinase: udk.
- Cytidine => CMP. dATP + Cytidine <=> dADP + CMP (R01548). Catalysed by uridine kinase: udk.
- Cytidine => Uridine. Cytidine + H2O <=> Uridine + Ammonia (R01878, EC 3.5.4.5). Catalysed by cytidine deaminase: cdd.
- Cytidine => CMP. dGTP + Cytidine <=> dGDP + CMP (R02091). Catalysed by uridine kinase: udk.
- Cytidine => Cytosine. Cytidine + H2O <=> Cytosine + D-Ribose (R02137, EC 3.2.2.8). Catalysed by pyrimidine-specific ribonucleoside hydrolase: rihA; ribosylpyrimidine nucleosidase: rihB; non-specific riboncleoside hydrolase: rihC.
- Cytidine => CMP. dCTP + Cytidine <=> dCDP + CMP (R02371). Catalysed by uridine kinase: udk.
- Cytidine => CMP. dUTP + Cytidine <=> dUDP + CMP (R02372). Catalysed by uridine kinase: udk.
- CTP => dCTP. CTP + Formate <=> dCTP + CO2 + H2O (R11636, EC 1.1.98.6). Catalysed by ribonucleoside-triphosphate reductase (formate): nrdD.
- Pseudouridine => Pseudouridine 5'-phosphate. ATP + Pseudouridine <=> ADP + Pseudouridine 5'-phosphate (R03315, EC 2.7.1.83). Catalysed by pseudouridine kinase: yeiC (ECDH10B_2323).
- 2',3'-Cyclic UMP => 3'-UMP. 2',3'-Cyclic UMP + H2O <=> 3'-UMP (R03538, EC 3.1.4.16). Catalysed by 2',3'-cyclic-nucleotide 2'-phosphodiesterase / 3'-nucleotidase: cpdB (ECDH10B_4408).
- 3'-UMP => Uridine. 3'-UMP + H2O <=> Uridine + Orthophosphate (R01877, EC 3.1.3.6). Catalysed by 2',3'-cyclic-nucleotide 2'-phosphodiesterase / 3'-nucleotidase: cpdB; 5'/3'-nucleotidase: surE.
- 2',3'-Cyclic CMP => 3'-CMP. 2',3'-Cyclic CMP + H2O <=> 3'-CMP (R03929, EC 3.1.4.16). Catalysed by 2',3'-cyclic-nucleotide 2'-phosphodiesterase / 3'-nucleotidase: cpdB.
- 3'-CMP => Cytidine. 3'-CMP + H2O <=> Cytidine + Orthophosphate (R02370, EC 3.1.3.6). Catalysed by 2',3'-cyclic-nucleotide 2'-phosphodiesterase / 3'-nucleotidase: cpdB; 5'/3'-nucleotidase: surE.

## Modules complete in this genome
- De novo pyrimidine biosynthesis, glutamine (+ PRPP) => UMP (M00051)
- Pyrimidine ribonucleotide biosynthesis, UMP => UDP/UTP,CDP/CTP (M00052)
- Deoxyribonucleotide biosynthesis, ADP/GDP/CDP/UDP => dATP/dGTP/dCTP/dUTP (M00053)
- Pyrimidine deoxyribonucleotide biosynthesis, UDP => dTTP (M00938)
- Pyrimidine degradation, uracil => 3-hydroxypropanoate (M00939)
